Pyruvate metabolism in Ruminococcus bicirculans ERR1022350
Subsystem of AGORA2 Ruminococcus bicirculans ERR1022350, a genome-scale metabolic model of Ruminococcus bicirculans ERR1022350, version 2.01. It holds 13 reactions and 13 genes.

1. aldehyde dehydrogenase (aminoacetaldehyde, nad[c]) (AACGLYDH), EC 1.2.1.3
   Aminoacetaldehyde + Water + Nicotinamide adenine dinucleotide ⇌ Glycine + 2 proton + Nicotinamide adenine dinucleotide - reduced  (cytosol)
   Genes: ERR1022350.contigs.RAST.CDS.897
   MetaNetX MNXR27865

2. acetaldehyde dehydrogenase (acetylating) (ACALD), EC 1.2.1.10
   Acetaldehyde + Coenzyme A + Nicotinamide adenine dinucleotide ⇌ Acetyl-CoA + proton + Nicotinamide adenine dinucleotide - reduced  (cytosol)
   Genes: ERR1022350.contigs.RAST.CDS.2890
   MetaNetX MNXR353

3. Acetyl-CoA:carbon-dioxide ligase (ADP-forming) (ACCOACL), EC 6.4.1.2
   Acetyl-CoA + Carboxybiotin-carboxyl-carrier protein → Holocarboxylase (biotin covalent bound to Lys residue of apoC) + Malonyl-CoA  (cytosol)
   Genes: ERR1022350.contigs.RAST.CDS.1380 and ERR1022350.contigs.RAST.CDS.1379
   MetaNetX MNXR48676

4. Pyruvate-flavodoxin oxidoreductase (EC 1.2.7.-) (POR4), EC 1.2.7.1
   Acetyl-CoA + Carbon dioxide + Reduced ferredoxin ⇌ Coenzyme A + Oxidized ferredoxin + proton + Pyruvate  (cytosol)
   Genes: ERR1022350.contigs.RAST.CDS.2508
   MetaNetX MNXR84837

5. D-Lactate Dehydrogenase (LDH_D), EC 1.1.1.28
   D-lactate + Nicotinamide adenine dinucleotide ⇌ proton + Nicotinamide adenine dinucleotide - reduced + Pyruvate  (cytosol)
   Genes: ERR1022350.contigs.RAST.CDS.2625
   Rhea 16372; KEGG R00704; MetaNetX MNXR101037

6. pyruvate formate lyase (PFL), EC 2.3.1.54
   Coenzyme A + Pyruvate → Acetyl-CoA + Formate  (cytosol)
   Genes: (ERR1022350.contigs.RAST.CDS.2005 or ERR1022350.contigs.RAST.CDS.2003) or ERR1022350.contigs.RAST.CDS.2002
   MetaNetX MNXR4175

7. phosphotransacetylase (PTAr), EC 2.3.1.8
   Acetyl-CoA + hydrogenphosphate ⇌ Acetyl phosphate + Coenzyme A  (cytosol)
   MetaNetX MNXR4502

8. acetate kinase (ACKr), EC 2.7.2.1
   Acetate + ATP ⇌ Acetyl phosphate + ADP  (cytosol)
   Genes: ERR1022350.contigs.RAST.CDS.2456
   MetaNetX MNXR390

9. alcohol dehydrogenase (glycerol) (ALCD19), EC 1.1.1.1
   D-Glyceraldehyde + proton + Nicotinamide adenine dinucleotide - reduced ⇌ Glycerol + Nicotinamide adenine dinucleotide  (cytosol)
   Genes: ERR1022350.contigs.RAST.CDS.137 or ERR1022350.contigs.RAST.CDS.2890
   MetaNetX MNXR68334

10. D-Lactate dehydrogenase irreversible (D_LACD), EC 1.1.2.4, 1.1.2.5
   2 Ferricytochrome c + D-lactate → 2 Ferrocytochrome C + 2 proton + Pyruvate  (cytosol)
   Genes: ERR1022350.contigs.RAST.CDS.2625
   MetaNetX MNXR68632

11. D-lactate dehydrogenase (LDH_D2), EC 1.1.2.4
   D-lactate + Ubiquinone-8 → Pyruvate + Ubiquinol-8  (cytosol)
   Genes: ERR1022350.contigs.RAST.CDS.2625
   MetaNetX MNXR69308

12. Malic Enzyme (NADP) (ME2), EC 1.1.1.40
   L-malate + Nicotinamide adenine dinucleotide phosphate → Carbon dioxide + Nicotinamide adenine dinucleotide phosphate - reduced + Pyruvate  (cytosol)
   Genes: ERR1022350.contigs.RAST.CDS.2763
   Rhea 18256; KEGG R00216; MetaNetX MNXR101443

13. Methylglyoxal Synthase (MGSA), EC 4.2.3.3
   Dihydroxyacetone phosphate → methylglyoxal + hydrogenphosphate  (cytosol)
   Genes: ERR1022350.contigs.RAST.CDS.1514
   Rhea 17940; KEGG R01016; MetaNetX MNXR101551